Cardiolipin Biosynthesis CL(14:1(9Z)/18:2(9Z,12Z)/20:0/20:1(11Z)) (SMP0097560, PW098583)

Organism: Drosophila melanogaster
Category: Metabolite Pathway / Metabolic

Description:
Cardiolipin (CL) is an important component of the inner mitochondrial membrane where it constitutes about 20% of the total lipid composition. It is essential for the optimal function of numerous enzymes that are involved in mitochondrial energy metabolism (Wikipedia). Cardiolipin biosynthesis occurs mainly in the mitochondria, but there also exists an alternative synthesis route for CDP-diacylglycerol that takes place in the endoplasmic reticulum. This second route may supplement this pathway. All membrane-localized enzymes are coloured dark green in the image. First, dihydroxyacetone phosphate (or glycerone phosphate) from glycolysis is used by the cytosolic enzyme glycerol-3-phosphate dehydrogenase [NAD(+)] to synthesize sn-glycerol 3-phosphate. Second, the mitochondrial outer membrane enzyme glycerol-3-phosphate acyltransferase esterifies an acyl-group to the sn-1 position of sn-glycerol 3-phosphate to form 1-acyl-sn-glycerol 3-phosphate (lysophosphatidic acid or LPA). Third, the enzyme 1-acyl-sn-glycerol-3-phosphate acyltransferase converts LPA into phosphatidic acid (PA or 1,2-diacyl-sn-glycerol 3-phosphate) by esterifying an acyl-group to the sn-2 position of the glycerol backbone. PA is then transferred to the inner mitochondrial membrane to continue cardiolipin synthesis. Fourth, magnesium-dependent phosphatidate cytidylyltransferase catalyzes the conversion of PA into CDP-diacylglycerol. Fifth, CDP-diacylglycerol--glycerol-3-phosphate 3-phosphatidyltransferase synthesizes phosphatidylglycerophosphate (PGP). Sixth, phosphatidylglycerophosphatase and protein-tyrosine phosphatase dephosphorylates PGP to form phosphatidylglycerol (PG). Last, cardiolipin synthase catalyzes the synthesis of cardiolipin by transferring a phosphatidyl group from a second CDP-diacylglycerol to PG. It requires a divalent metal cation cofactor.

Proteins:
Phosphatidate cytidylyltransferase (CdsA-RA, B6IDT4); BcDNA.GH07066 (mino, Q9Y137); 1-acyl-sn-glycerol-3-phosphate acyltransferase (Agpat1, Q9VYJ4); Glycerol-3-phosphate dehydrogenase [NAD(+)], cytoplasmic (Gpdh, Q9VML0); CDP-diacylglycerol--glycerol-3-phosphate 3-phosphatidyltransferase (PL D, Q9VE36); Phosphatidylglycerophosphatase and protein-tyrosine phosphatase 1 (PTPMT1, Q9VCI6); Probable cardiolipin synthase (CMP-forming) (CLS, Q9VBN4)

Metabolites:
CDP-DG(14:1(9Z)/18:2(9Z,12Z)); CDP-DG(20:0/20:1(11Z)); CL(14:1(9Z)/18:2(9Z,12Z)/20:0/20:1(11Z)); Coenzyme A; Cytidine monophosphate; Cytidine triphosphate; Dihydroxyacetone phosphate; Glycerol 3-phosphate; Hydrogen Ion; LPA(14:1(9Z)/0:0); Linoleoyl-CoA; Myristoleoyl-CoA; NAD; NADH; PA(14:1(9Z)/18:2(9Z,12Z)); PG(14:1(9Z)/18:2(9Z,12Z)); PGP(14:1(9Z)/18:2(9Z,12Z)); Phosphate; Pyrophosphate; Water

Steps:
1. NADH + Dihydroxyacetone phosphate + Hydrogen Ion => NAD + Glycerol 3-phosphate; catalysed by Glycerol-3-phosphate dehydrogenase [NAD(+)], cytoplasmic (Gpdh)
2. Myristoleoyl-CoA + Glycerol 3-phosphate => Coenzyme A + LPA(14:1(9Z)/0:0); catalysed by BcDNA.GH07066 (mino)
3. Linoleoyl-CoA + LPA(14:1(9Z)/0:0) => Coenzyme A + PA(14:1(9Z)/18:2(9Z,12Z)); catalysed by 1-acyl-sn-glycerol-3-phosphate acyltransferase (Agpat1)
4. Transport: PA(14:1(9Z)/18:2(9Z,12Z)) [Mitochondrial Outer Membrane] => PA(14:1(9Z)/18:2(9Z,12Z)) [Mitochondrial Inner Membrane]
5. Cytidine triphosphate + PA(14:1(9Z)/18:2(9Z,12Z)) => CDP-DG(14:1(9Z)/18:2(9Z,12Z)) + Pyrophosphate; catalysed by Phosphatidate cytidylyltransferase (CdsA-RA); EC 2.7.7.41
6. CDP-DG(14:1(9Z)/18:2(9Z,12Z)) + Glycerol 3-phosphate => Cytidine monophosphate + PGP(14:1(9Z)/18:2(9Z,12Z)); catalysed by CDP-diacylglycerol--glycerol-3-phosphate 3-phosphatidyltransferase (PL D); EC 2.7.8.5
7. Water + PGP(14:1(9Z)/18:2(9Z,12Z)) => PG(14:1(9Z)/18:2(9Z,12Z)) + Phosphate; catalysed by Phosphatidylglycerophosphatase and protein-tyrosine phosphatase 1 (PTPMT1)
8. CDP-DG(20:0/20:1(11Z)) + PG(14:1(9Z)/18:2(9Z,12Z)) => Cytidine monophosphate + CL(14:1(9Z)/18:2(9Z,12Z)/20:0/20:1(11Z)); catalysed by Probable cardiolipin synthase (CMP-forming) (CLS)

Linked pathways:
Glycolysis via Dihydroxyacetone phosphate

References:
PMID 21676256, PMID 22409430, PMID 21985965, PMID 10731132, PMID 12537568, PMID 12537572